One subsystem of AGORA2 Streptococcus pneumoniae GA47033, a genome-scale metabolic model of Streptococcus pneumoniae GA47033, version 2.01: 19 reactions and 7 genes.

1. Amylomaltase (maltotriose), EC 2.4.1.25
   Maltose + maltotriose => D-glucose + Maltotetraose  (cytosol)
   Genes: SPAR87_RS03860
   MetaNetX MNXR94163

2. beta-glucosidase (methyl-alpha-D-glucoside), EC 3.2.1.21
   H2O + alpha-Methyl-D-glucoside <=> D-glucose + methanol  (cytosol)
   Genes: SPAR87_RS10500 or SPAR87_RS12375
   MetaNetX MNXR94312

3. beta-glucosidase, EC 3.2.1.21
   H2O + beta-Methylglucoside <=> D-glucose + methanol  (cytosol)
   Genes: SPAR87_RS12375 or SPAR87_RS10500
   MetaNetX MNXR94313

4. Amylomaltase (maltotetraose), EC 2.4.1.25
   Maltose + Maltotetraose => D-glucose + maltopentaose  (cytosol)
   Genes: SPAR87_RS03860
   MetaNetX MNXR94164

5. Amylomaltase (maltopentaose), EC 2.4.1.25
   Maltose + maltopentaose => D-glucose + Maltohexaose  (cytosol)
   Genes: SPAR87_RS03860
   MetaNetX MNXR94165

6. Amylomaltase (maltohexaose), EC 2.4.1.25
   Maltose + Maltohexaose => D-glucose + maltoheptaose  (cytosol)
   Genes: SPAR87_RS03860
   MetaNetX MNXR94166

7. Maltodextrin phosphorylase (maltoheptaose), EC 2.4.1.1
   maltoheptaose + phosphate <=> D-Glucose 1-phosphate + Maltohexaose  (cytosol)
   Genes: SPAR87_RS03865
   MetaNetX MNXR39736

8. Maltodextrin phosphorylase (maltopentaose), EC 2.4.1.1
   maltopentaose + phosphate <=> D-Glucose 1-phosphate + Maltotetraose  (cytosol)
   Genes: SPAR87_RS03865
   MetaNetX MNXR83380

9. Maltodextrin phosphorylase (maltohexaose), EC 2.4.1.1
   Maltohexaose + phosphate <=> D-Glucose 1-phosphate + maltopentaose  (cytosol)
   Genes: SPAR87_RS03865
   MetaNetX MNXR39735

10. Alpha-Amylase, Extracellular (Glygn2 -> Glygn4)
   glycogen, structure 2 (glycogenin-1,6-{7[1,4-Glc], 4[1,4-Glc]}) + 8 H2O => 8 D-glucose + glycogen, structure 4 (glycogenin-1,6-{2[1,4-Glc], [1,4-Glc]})  (extracellular space)
   MetaNetX MNXR95833

11. Oligo-1, 6-Glucosidase (Glygn4 -> Glygn5), Extracellular
   glycogen, structure 4 (glycogenin-1,6-{2[1,4-Glc], [1,4-Glc]}) + H2O => D-glucose + glycogen, structure 5 (glycogenin-2[1,4-Glc])  (extracellular space)
   MetaNetX MNXR102083

12. Glucoamylase, Extracellular (Glygn5 -> Malt)
   glycogen, structure 5 (glycogenin-2[1,4-Glc]) + H2O => Tyr-194 of apo-glycogenin protein (primer for glycogen synthesis) + Maltose  (extracellular space)
   MetaNetX MNXR100033

13. 1,4-beta-D-Glucan glucohydrolase, EC 3.2.1.21
   cellobiose + H2O => 2 D-glucose  (cytosol)
   Genes: SPAR87_RS10500 or SPAR87_RS12375
   MetaNetX MNXR6106

14. beta-fructofuranosidase, EC 3.2.1.26
   H2O + Sucrose 6-phosphate => D-Fructose + D-Glucose 6-phosphate  (cytosol)
   MetaNetX MNXR82862

15. glycogen synthase (ADPGlc), EC 2.4.1.21
   ADP alpha-D-glucoside(2-) => ADP + Glycogen + H+  (cytosol)
   Genes: SPAR87_RS06365
   MetaNetX MNXR80378

16. glycogen phosphorylase
   Glycogen + phosphate => D-Glucose 1-phosphate  (cytosol)
   Genes: SPAR87_RS03865
   MetaNetX MNXR93939

17. Alpha-Glucosidase, EC 3.2.1.20
   H2O + Maltose => 2 D-glucose  (cytosol)
   Genes: SPAR87_RS12550
   KEGG R00028; MetaNetX MNXR101350

18. maltose-6-phosphate hydrolase, EC 3.2.1.122
   H2O + Maltose 6-phosphate => D-Glucose 6-phosphate + D-glucose  (cytosol)
   MetaNetX MNXR93691

19. trehalose-6-phosphate hydrolase, EC 3.2.1.93
   H2O + alpha,alpha-Trehalose 6-phosphate => D-Glucose 6-phosphate + D-glucose  (cytosol)
   Genes: SPAR87_RS09715
   MetaNetX MNXR93690

Subsystem: Starch and sucrose metabolism